# Peroxisome - Helicobacter pylori F57
KEGG pathway hex04146
Organism: Helicobacter pylori F57 (Prokaryotes > Bacteria > Campylobacterota > Helicobacter)
The steps and any description are KEGG's general ones. This genome's genes are matched to them by orthology.
Class: Cellular Processes > Transport and catabolism

Genes
  icd (HPF57_1317): isocitrate dehydrogenase [K00031; EC 1.1.1.42]
  HPF57_0516: catalase-like protein [K03781; EC 1.11.1.6]
  katA (HPF57_0893): catalase [K03781; EC 1.11.1.6]
  sodF (HPF57_1028): iron-dependent superoxide dismutase [K04564; EC 1.15.1.1]
